Organism: Homo sapiens
Category: Metabolite Pathway / Metabolic

Summary:
A triglyceride (TG, triacylglycerol, TAG, or triacylglyceride) is an ester derived from glycerol and three fatty acids. Triglycerides are the main constituents of body fat in humans and other animals, as well as vegetable fat. They are also present in the blood to enable the bidirectional transference of adipose fat and blood glucose from the liver, and are a major component of human skin oils. (Wikipedia) De novo biosynthesis of triglycerides is also known as the phosphatidic acid pathway, and it is mainly associated with the liver and adipose tissue. All membrane-localized enzymes are coloured dark green in the image. First, dihydroxyacetone phosphate (or glycerone phosphate) from glycolysis is used by the cytosolic enzyme glycerol-3-phosphate dehydrogenase [NAD(+)] to synthesize sn-glycerol 3-phosphate. Second, the mitochondrial outer membrane enzyme glycerol-3-phosphate acyltransferase esterifies an acyl-group to the sn-1 position of sn-glycerol 3-phosphate to form 1-acyl-sn-glycerol 3-phosphate (lysophosphatidic acid or LPA). The next three steps are localized to the endoplasmic reticulum membrane. The enzyme 1-acyl-sn-glycerol-3-phosphate acyltransferase converts LPA into phosphatidic acid (1,2-diacyl-sn-glycerol 3-phosphate) by esterifying an acyl-group to the sn-2 position of the glycerol backbone. Next, magnesium-dependent phosphatidate phosphatase catalyzes the conversion of phosphatidic acid into diacylglycerol. Last, the enzyme diacylglycerol O-acyltransferase synthesizes triacylglycerol from diacylglycerol and a fatty acyl-CoA.

Proteins:
Glycerol-3-phosphate acyltransferase 1, mitochondrial (GPAM, Q9HCL2); Glycerol-3-phosphate dehydrogenase [NAD(+)], cytoplasmic (GPD1, P21695); 1-acyl-sn-glycerol-3-phosphate acyltransferase alpha (AGPAT1, Q99943); Diacylglycerol O-acyltransferase 1 (DGAT1, O75907); Phosphatidate phosphatase LPIN1 (LPIN1, Q14693)

Metabolites:
Coenzyme A; DG(22:0/15:0/0:0); Dihydroxyacetone phosphate; Docosanoyl-CoA; Eicosadienoyl-CoA; Glycerol 3-phosphate; Hydrogen Ion; LPA(22:0/0:0); NAD; NADH; PA(22:0/15:0); Pentadecanoyl-CoA; Phosphate; TG(22:0/15:0/20:2(11Z,14Z)); Water

Reactions and transport:
1. NADH + Dihydroxyacetone phosphate + Hydrogen Ion => NAD + Glycerol 3-phosphate; catalysed by Glycerol-3-phosphate dehydrogenase [NAD(+)], cytoplasmic (GPD1)
2. Docosanoyl-CoA + Glycerol 3-phosphate => Coenzyme A + LPA(22:0/0:0); catalysed by Glycerol-3-phosphate acyltransferase 1, mitochondrial (GPAM)
3. Pentadecanoyl-CoA + LPA(22:0/0:0) => Coenzyme A + PA(22:0/15:0); catalysed by 1-acyl-sn-glycerol-3-phosphate acyltransferase alpha (AGPAT1)
4. Water + PA(22:0/15:0) => DG(22:0/15:0/0:0) + Phosphate; catalysed by Phosphatidate phosphatase LPIN1 (LPIN1)
5. DG(22:0/15:0/0:0) + Eicosadienoyl-CoA => Coenzyme A + TG(22:0/15:0/20:2(11Z,14Z)); catalysed by Diacylglycerol O-acyltransferase 1 (DGAT1)

Linked pathways:
Glycolysis via Dihydroxyacetone phosphate

References:
PMID 18238778, PMID 21873652, PMID 16214399, PMID 8944226, PMID 24549054, PMID 7772607, PMID 14702039, PMID 17974005

Pathway: De Novo Triacylglycerol Biosynthesis TG(22:0/15:0/20:2(11Z,14Z)) (SMP0036083, PW036985)